Cardiolipin Biosynthesis CL(20:5(5Z,8Z,11Z,14Z,17Z)/18:2(9Z,12Z)/16:1(9Z)/16:0) (SMP0704581)

Organism: Rattus norvegicus
Category: Metabolite Pathway / Metabolic
Propagated by homology from SMP0243067

Description:
Cardiolipin (CL) is an important component of the inner mitochondrial membrane where it constitutes about 20% of the total lipid composition. It is essential for the optimal function of numerous enzymes that are involved in mitochondrial energy metabolism (Wikipedia). Cardiolipin biosynthesis occurs mainly in the mitochondria, but there also exists an alternative synthesis route for CDP-diacylglycerol that takes place in the endoplasmic reticulum. This second route may supplement this pathway. All membrane-localized enzymes are coloured dark green in the image. First, dihydroxyacetone phosphate (or glycerone phosphate) from glycolysis is used by the cytosolic enzyme glycerol-3-phosphate dehydrogenase [NAD(+)] to synthesize sn-glycerol 3-phosphate. Second, the mitochondrial outer membrane enzyme glycerol-3-phosphate acyltransferase esterifies an acyl-group to the sn-1 position of sn-glycerol 3-phosphate to form 1-acyl-sn-glycerol 3-phosphate (lysophosphatidic acid or LPA). Third, the enzyme 1-acyl-sn-glycerol-3-phosphate acyltransferase converts LPA into phosphatidic acid (PA or 1,2-diacyl-sn-glycerol 3-phosphate) by esterifying an acyl-group to the sn-2 position of the glycerol backbone. PA is then transferred to the inner mitochondrial membrane to continue cardiolipin synthesis. Fourth, magnesium-dependent phosphatidate cytidylyltransferase catalyzes the conversion of PA into CDP-diacylglycerol. Fifth, CDP-diacylglycerol--glycerol-3-phosphate 3-phosphatidyltransferase synthesizes phosphatidylglycerophosphate (PGP). Sixth, phosphatidylglycerophosphatase and protein-tyrosine phosphatase dephosphorylates PGP to form phosphatidylglycerol (PG). Last, cardiolipin synthase catalyzes the synthesis of cardiolipin by transferring a phosphatidyl group from a second CDP-diacylglycerol to PG. It requires a divalent metal cation cofactor.

References:
PMID 15057822, PMID 22673903, PMID 15489334, PMID 15632090